D-Glutamine and D-glutamate metabolism in Staphylococcus aureus subsp. aureus ST398
Subsystem of 523796.83 (emmamglass/PATHGENN), a genome-scale metabolic model of Staphylococcus aureus subsp. aureus ST398. It holds 3 reactions and 4 genes.
The model file names no subsystems; reactions are grouped by the subsystem or pathway that their identifiers have in BiGG, VMH, KEGG or MetaCyc, so a group may be only a fragment of its pathway.
The model names genes by KEGG entries, such as sud:ST398NM01_1793. These are probably homologs, not this organism's own genes.

reaction | equation | compartment | EC | gene rule | PMID
UDP-N-acetylmuramate:L-alanine ligase (ADP-forming) | UDP-MurNAc + ATP + L-Alanine -> ADP + Phosphate + H+ + UDP-N-acetylmuramoyl-L-alanine | cytosol | 6.3.2.8 | sud:ST398NM01_1793 or metz:METMT2_0819 | -
UDP-N-acetylmuramoyl-L-alanine:D-glutamate ligase(ADP-forming) | UDP-N-acetylmuramoyl-L-alanine + D-Glutamate + ATP -> UDP-N-acetylmuramoyl-L-alanyl-D-glutamate + ADP + Phosphate + H+ | cytosol | 6.3.2.9 | sau:SA1026 | -
Glutamate Racemase | L-Glutamate <-> D-Glutamate | cytosol | 5.1.1.3 | sud:ST398NM01_1146 | -